Lactobacillus plantarum strain SRCM102022 (Tjmoutinho/Lactobacillus): Tryptophan metabolism
Organism: Lactiplantibacillus plantarum
3 reactions and 2 genes.
The model file names no subsystems; reactions are grouped by the subsystem or pathway that their identifiers have in BiGG, VMH, KEGG or MetaCyc, so a group may be only a fragment of its pathway.

reaction | equation | compartment | EC | gene rule | PMID
rxn03366_c: rxn03366 | H2O + NADP + 5-(2'-Formylethyl)-4,6-dihydroxypicolinate ⇌ NADPH + 2 H+ + 5-(2'-Carboxyethyl)-4,6-dihydroxypicolinate | cytosol | 1.2.1.- | 1590_._481_._peg_._2228 | -
rxn03365_c: rxn03365 | H2O + NAD + 5-(2'-Formylethyl)-4,6-dihydroxypicolinate ⇌ NADH + 2 H+ + 5-(2'-Carboxyethyl)-4,6-dihydroxypicolinate | cytosol | 1.2.1.- | 1590_._481_._peg_._2228 | -
rxn02222_c: Indole-3-acetamide amidohydrolase | H2O + Indole-3-acetamide → NH3 + Indoleacetate | cytosol | 3.5.1.4 | 1590_._481_._peg_._374 | -